NAD metabolism in Salmonella enterica subsp enterica serovar Heidelberg str CFSAN00322
Subsystem of AGORA2 Salmonella enterica subsp enterica serovar Heidelberg str CFSAN00322, a genome-scale metabolic model of Salmonella enterica subsp enterica serovar Heidelberg str CFSAN00322, version 2.01. It holds 18 reactions and 17 genes.

- L-aspartate + H2O + O2 => Hydrogen peroxide + Ammonium + Oxaloacetate in the cytosol. L-aspartate oxidase (EC 1.4.3.16), encoded by CFSAN00322_RS39885. MetaNetX MNXR81763.
- L-aspartate + Fumarate => H+ + Iminoaspartate + Succinate in the cytosol. L-aspartate oxidase (EC 1.4.3.16), no gene assigned.
- Dihydroxyacetone phosphate + Iminoaspartate => 2 H2O + phosphate + quinolinate(2-) in the cytosol. quinolinate synthase (EC 4.1.99.-), encoded by 1182164.3.776.peg. MetaNetX MNXR84092.
- 2 H+ + 5-Phospho-alpha-D-ribose 1-diphosphate + quinolinate(2-) => CO2 + Nicotinate D-ribonucleotide + Diphosphate in the cytosol. Nicotinate-Nucleotide Diphosphorylase (Carboxylating) (EC 2.4.2.19), encoded by 1182164.3.2875.peg. Rhea 12736; KEGG R03348; MetaNetX MNXR101980.
- ATP + H+ + Nicotinate D-ribonucleotide => Deamino-NAD+ + Diphosphate in the cytosol. Nicotinate-Nucleotide Adenylyltransferase (EC 2.7.7.1, 2.7.7.18), encoded by 1182164.3.1779.peg. Rhea 22863; KEGG R03005; MetaNetX MNXR101978.
- ATP + Deamino-NAD+ + Ammonium => AMP + H+ + NAD+ + Diphosphate in the cytosol. NAD synthase (nh3) (EC 6.3.1.5, 6.3.5.1), encoded by 1182164.3.2302.peg. Rhea 21191; KEGG R00189; MetaNetX MNXR101897.
- 5,6-Dimethylbenzimidazole + Nicotinate D-ribonucleotide => N1-(5-Phospho-alpha-D-ribosyl)-5,6-dimethylbenzimidazole + H+ + Nicotinate in the cytosol. Nicotinate-nucleotide dimethylbenzimidazole phosphoribosyltransferase (EC 2.4.2.21), encoded by CFSAN00322_RS26395. MetaNetX MNXR3837.
- H+ + Nicotinate + 5-Phospho-alpha-D-ribose 1-diphosphate => Nicotinate D-ribonucleotide + Diphosphate in the cytosol. NAPRTase (EC 2.4.2.11), encoded by CFSAN00322_RS28165. MetaNetX MNXR101910.
- H2O + Nicotinate D-ribonucleotide => Nicotinate D-ribonucleoside + phosphate in the cytosol. Nicotinate D-Ribonucleotide Phosphohydrolase (EC 3.1.3.-, 3.1.3.5), encoded by CFSAN00322_RS31995 or CFSAN00322_RS36425. Rhea 30938; KEGG R03346; MetaNetX MNXR102027.
- H+ + Nicotinate + alpha-D-Ribose 1-phosphate <=> Nicotinate D-ribonucleoside + phosphate in the cytosol. nucleotide phosphatase (EC 2.4.2.1), encoded by CFSAN00322_RS29720. MetaNetX MNXR3856.
- L-aspartate + O2 => Hydrogen peroxide + H+ + Iminoaspartate in the cytosol. L-aspartate oxidase (EC 1.4.3.16), encoded by 1182164.3.3323.peg. MetaNetX MNXR81767.
- ATP + NAD+ => ADP + H+ + NADP+ in the cytosol. NAD Kinase (EC 2.7.1.23), encoded by CFSAN00322_RS27165. Rhea 18632; KEGG R00104; MetaNetX MNXR101882.
- dTTP + NAD+ => dTDP + H+ + NADP+ in the cytosol. NAD kinase (dTTP) (EC 2.7.1.23), encoded by CFSAN00322_RS27165. MetaNetX MNXR94325.
- ATP + H+ + NMN => NAD+ + Diphosphate in the cytosol. nicotinamide-nucleotide adenylyltransferase (EC 2.7.7.1, 2.7.7.18), encoded by CFSAN00322_RS29670. Rhea 21363; KEGG R00137; MetaNetX MNXR95841.
- ADP + H+ + NMN => ATP + N-Ribosylnicotinamide in the cytosol. NMN phosphatase (EC 3.1.3.2), encoded by CFSAN00322_RS29670. MetaNetX MNXR4644.
- phosphate + N-Ribosylnicotinamide <=> H+ + Nicotinamide + alpha-D-Ribose 1-phosphate in the cytosol. Purine-Nucleoside Phosphorylase (EC 2.4.2.-, 2.4.2.1), encoded by CFSAN00322_RS29720. KEGG R02294; MetaNetX MNXR103048.
- H2O + Nicotinamide => Nicotinate + Ammonium in the cytosol. nicotinamidase (EC 3.5.1.19), encoded by CFSAN00322_RS35155. MetaNetX MNXR83458.
- NAD+ + NADPH <=> NADH + NADP+ in the cytosol. NAD(P) transhydrogenase (B-specific) (EC 1.6.1.1), encoded by CFSAN00322_RS36355 or CFSAN00322_RS25770 or CFSAN00322_RS25775. MetaNetX MNXR3771.

Genes: CFSAN00322_RS39885, 1182164.3.3323.peg, CFSAN00322_RS27165, 1182164.3.2302.peg, CFSAN00322_RS28165, CFSAN00322_RS29670, CFSAN00322_RS35155, 1182164.3.1779.peg, CFSAN00322_RS26395, 1182164.3.2875.peg, CFSAN00322_RS29720, CFSAN00322_RS31995, CFSAN00322_RS36425, 1182164.3.776.peg, CFSAN00322_RS36355, CFSAN00322_RS25770, CFSAN00322_RS25775